R_intestinalis_L182 (cumbof/muODE): PWY2
Organism: an organism or community that the file does not name
4 reactions and 1 gene.

reaction | equation | compartment | EC | gene rule | PMID
hydrogen-peroxide:hydrogen-peroxide oxidoreductase | 2 H2O2 → 2 H2O + O2 | cytosol | 1.11.1.6, 1.11.1.21 | LR027880_1_1053 | -
methanol:hydrogen-peroxide oxidoreductase | H2O2 + Methanol → 2 H2O + Formaldehyde | cytosol | 1.11.1.6, 1.11.1.21 | LR027880_1_1053 | -
Hydorogen-peroxide:hydrogen-peroxide oxidoreductase | 3 O2 + 2 3-Hydroxyanthranilate → 3 H2O2 + Cinnavalininate | cytosol | 1.11.1.6, 1.11.1.21 | LR027880_1_1053 | -
Hydorogen-peroxide:hydrogen-peroxide oxidoreductase | 4 O2 + 2 3-Hydroxyanthranilate → 2 H+ + 2 H2O2 + Cinnavalininate + 2 O2- | cytosol | 1.11.1.6, 1.11.1.21 | LR027880_1_1053 | -